One subsystem of Model Exported from COBRA Toolbox (jensenlab/BacterAI), a genome-scale metabolic model of an organism or community that the file does not name: 6 reactions and 7 genes.
The model file names no subsystems; reactions are grouped by the subsystem or pathway that their identifiers have in BiGG, VMH, KEGG or MetaCyc, so a group may be only a fragment of its pathway.

reaction | equation | compartment | EC | gene rule | PMID
CoA:apo-[acyl-carrier-protein] pantetheinephosphotransferase | CoA + apo-ACP → Adenosine 3-5-bisphosphate + H+ + Acyl-carrier protein | cytosol | 2.7.8.7 | SMU_1835 or SMU_1334 | -
ATP:pantothenate 4'-phosphotransferase | ATP + Pantothenate → ADP + H+ + 4-phosphopantothenate | cytosol | 2.7.1.33 | SMU_1126 | -
phosphopantothenate-cysteine ligase | CTP + L-Cysteine + 4-phosphopantothenate → PPi + CMP + 2 H+ + (R)-4-Phosphopantothenoyl-L-cysteine | cytosol | 6.3.2.5 | SMU_1074 | -
N-[(R)-4'-Phosphopantothenoyl]-L-cysteine carboxy-lyase | H+ + (R)-4-Phosphopantothenoyl-L-cysteine → CO2 + Phosphopantetheine | cytosol | 4.1.1.36 | SMU_1075 | -
ATP:pantetheine-4'-phosphate adenylyltransferase | ATP + Phosphopantetheine → PPi + Dephospho-CoA | cytosol | 2.7.7.3 | SMU_517 | -
ATP:dephospho-CoA 3'-phosphotransferase | ATP + Dephospho-CoA → ADP + CoA + H+ | cytosol | 2.7.1.24 | SMU_1613c | -

Subsystem: Pantothenate and CoA biosynthesis